Faecalibacterium_0 (cgj-tang/MAMBO_MCMC_run): Pentose phosphate pathway
Organism: an organism or community that the file does not name
12 reactions and 12 genes.
The model file names no subsystems; reactions are grouped by the subsystem or pathway that their identifiers have in BiGG, VMH, KEGG or MetaCyc, so a group may be only a fragment of its pathway.

- deoxyribose-1-phosphate <=> deoxyribose-5-phosphate in the cytosol_0. 2-Deoxy-D-ribose 1-phosphate 1,5-phosphomutase (EC 5.4.2.7), encoded by kb|g.1372.peg.2051.
- ADP + deoxyribose-5-phosphate <=> ATP + Thyminose in the cytosol_0. Deoxyribokinase (EC 2.7.1.15), encoded by kb|g.1372.peg.785.
- deoxyribose-5-phosphate <=> Acetaldehyde + Glyceraldehyde3-phosphate in the cytosol_0. 2-Deoxy-D-ribose-5-phosphate acetaldehyde-lyase (EC 4.1.2.4), encoded by kb|g.1372.peg.2446.
- Glyceraldehyde3-phosphate + Sedoheptulose7-phosphate <=> ribose-5-phosphate + D-Xylulose5-phosphate in the cytosol_0. Sedoheptulose-7-phosphate:D-glyceraldehyde-3-phosphate (EC 2.2.1.1), encoded by (kb|g.1372.peg.2673) or (kb|g.1372.peg.2296).
- ATP + D-Ribose <=> ADP + ribose-5-phosphate in the cytosol_0. ATP:D-ribose 5-phosphotransferase (EC 2.7.1.15), encoded by kb|g.1372.peg.785.
- ATP + ribose-5-phosphate <=> AMP + PRPP in the cytosol_0. ATP:D-ribose-5-phosphate pyrophosphotransferase (EC 2.7.6.1), encoded by kb|g.1372.peg.1217.
- ribose-5-phosphate <=> D-Ribulose5-phosphate in the cytosol_0. D-Ribose-5-phosphate ketol-isomerase (EC 5.3.1.6), encoded by kb|g.1372.peg.2487.
- D-Ribulose5-phosphate <=> D-Xylulose5-phosphate in the cytosol_0. D-Ribulose-5-phosphate 3-epimerase (EC 5.1.3.1), encoded by kb|g.1372.peg.1443.
- Ribose 1-phosphate <=> ribose-5-phosphate in the cytosol_0. D-Ribose 1,5-phosphomutase (EC 5.4.2.2, 5.4.2.7), encoded by kb|g.1372.peg.2051.
- 2-Keto-3-deoxy-6-phosphogluconate <=> Pyruvate + Glyceraldehyde3-phosphate in the cytosol_0. 2-dehydro-3-deoxy-D-gluconate-6-phosphate (EC 4.1.2.-, 4.1.2.14), encoded by (kb|g.1372.peg.2670) and (kb|g.1372.peg.2670).
- GLCN => H2O + 2-keto-3-deoxygluconate in the cytosol_0. D-gluconate hydro-lyase (EC 4.2.1.140, 4.2.1.39), encoded by kb|g.1372.peg.717.
- ATP + 2-keto-3-deoxygluconate <=> ADP + 2-Keto-3-deoxy-6-phosphogluconate in the cytosol_0. ATP:2-dehydro-3-deoxy-D-gluconate 6-phosphotransferase (EC 2.7.1.178, 2.7.1.45), encoded by (kb|g.1372.peg.2167) or (kb|g.1372.peg.1015).

Genes: kb|g.1372.peg.2673, kb|g.1372.peg.2296, kb|g.1372.peg.1443, kb|g.1372.peg.2051, kb|g.1372.peg.785, kb|g.1372.peg.2670, kb|g.1372.peg.2167, kb|g.1372.peg.1015, kb|g.1372.peg.717, kb|g.1372.peg.1217, kb|g.1372.peg.2487, kb|g.1372.peg.2446